One subsystem of 180_genome (pavan-kumar-s/community_modelling), a genome-scale metabolic model of an organism or community that the file does not name: 13 reactions and 9 genes.

1. D-gluconate hydro-lyase (2-dehydro-3-deoxy-D-gluconate-forming), EC 4.2.1.140, 4.2.1.39
   GLCN -> H2O + 2-keto-3-deoxygluconate  (cytosol)
   Genes: NODE_1_2175182_2173518 or NODE_1_2269763_2271433 or NODE_1_2232440_2234140
   MetaNetX MNXR107047

2. 3-Phospho-D-erythronate hydro-lyase, EC 4.2.1.11
   3-Phospho-D-erythronate <-> H2O + Phosphoenol-4-deoxy-3-tetrulosonate  (cytosol)
   Genes: NODE_1_282892_284202
   KEGG R04206; MetaNetX MNXR108733

3. pyruvate ferredoxin oxidoreductase, EC 1.2.7.1
   H+ + CO2 + Acetyl-CoA + 2 Reducedferredoxin <-> Pyruvate + CoA + 2 Oxidizedferredoxin  (cytosol)
   Genes: NODE_1_1650530_1649628 and (NODE_1_1080318_1076797 or NODE_1_1275669_1279175)

4. ATP:(R)-glycerate 2-phosphotransferase, EC 2.7.1.31
   ATP + Glycerate -> H+ + ADP + 2-Phospho-D-glycerate  (cytosol)
   Genes: NODE_2_270481_269369
   KEGG R08572; MetaNetX MNXR100329

5. 2-phospho-D-glycerate hydro-lyase (phosphoenolpyruvate-forming), EC 4.2.1.11
   2-Phospho-D-glycerate <-> H2O + Phosphoenolpyruvate  (cytosol)
   Genes: NODE_1_282892_284202
   KEGG R00658; MetaNetX MNXR97932

6. ATP:pyruvate 2-O-phosphotransferase, EC 2.7.1.40
   H+ + ADP + Phosphoenolpyruvate -> Pyruvate + ATP  (cytosol)
   Genes: NODE_1_893447_891705
   KEGG R00200; MetaNetX MNXR103371

7. GTP:pyruvate 2-O-phosphotransferase, EC 2.7.1.40
   H+ + Phosphoenolpyruvate + GDP -> Pyruvate + GTP  (cytosol)
   Genes: NODE_1_893447_891705
   KEGG R00430; MetaNetX MNXR100460

8. CTP:pyruvate 2-O-phosphotransferase, EC 2.7.1.40
   H+ + Phosphoenolpyruvate + CDP -> Pyruvate + CTP  (cytosol)
   Genes: NODE_1_893447_891705
   KEGG R00572; MetaNetX MNXR103373

9. UTP:pyruvate 2-O-phosphotransferase, EC 2.7.1.40
   H+ + UDP + Phosphoenolpyruvate -> Pyruvate + UTP  (cytosol)
   Genes: NODE_1_893447_891705
   KEGG R00659; MetaNetX MNXR103372

10. ITP:pyruvate 2-O-phosphotransferase, EC 2.7.1.40
   H+ + Phosphoenolpyruvate + IDP -> Pyruvate + ITP  (cytosol)
   Genes: NODE_1_893447_891705
   KEGG R00724; MetaNetX MNXR103374

11. dATP:pyruvate 2-O-phosphotransferase, EC 2.7.1.40
   H+ + Phosphoenolpyruvate + dADP -> Pyruvate + dATP  (cytosol)
   Genes: NODE_1_893447_891705
   KEGG R01138; MetaNetX MNXR97145

12. dGTP:pyruvate 2-O-phosphotransferase, EC 2.7.1.40
   H+ + Phosphoenolpyruvate + dGDP -> Pyruvate + dGTP  (cytosol)
   Genes: NODE_1_893447_891705
   KEGG R01858; MetaNetX MNXR95613

13. NTP:pyruvate O2-phosphotransferase, EC 2.7.1.40
   H+ + Phosphoenolpyruvate + NDP -> Pyruvate + NTP  (cytosol)
   Genes: NODE_1_893447_891705
   KEGG R02320; MetaNetX MNXR107441

Subsystem: Entner-Doudoroff pathway II (non-phosphorylative)